# Biosynthesis of amino acids - Coffea arabica (coffee)
KEGG pathway carb01230
Organism: Coffea arabica (coffee) (Eukaryotes > Plants > Eudicots > Madder family)
Genes are placed on KEGG's reference pathway by orthology. The organism may not use every step.
Only part of this genome's gene assignments is listed here.
Class: Pathway map

## Lysine biosynthesis, DAP aminotransferase pathway, aspartate => lysine (module M00527, complete in this genome)
1) L-Aspartate => 4-Phospho-L-aspartate. ATP + L-Aspartate <=> ADP + 4-Phospho-L-aspartate (R00480, EC 2.7.2.4). Catalysed by aspartate kinase: 113723034.
2) 4-Phospho-L-aspartate => L-Aspartate 4-semialdehyde. L-Aspartate 4-semialdehyde + Orthophosphate + NADP+ <=> 4-Phospho-L-aspartate + NADPH + H+ (R02291, EC 1.2.1.11). Catalysed by aspartate-semialdehyde dehydrogenase: 140016885.
3) L-Aspartate 4-semialdehyde => (2S,4S)-4-Hydroxy-2,3,4,5-tetrahydrodipicolinate. Reaction R10147.
4) (2S,4S)-4-Hydroxy-2,3,4,5-tetrahydrodipicolinate => 2,3,4,5-Tetrahydrodipicolinate. 2,3,4,5-Tetrahydrodipicolinate + NAD+ + H2O <=> (2S,4S)-4-Hydroxy-2,3,4,5-tetrahydrodipicolinate + NADH + H+ (R04198, EC 1.17.1.8). Catalysed by 4-hydroxy-tetrahydrodipicolinate reductase: 113736585. Alternatively: 2,3,4,5-Tetrahydrodipicolinate + NADP+ + H2O <=> (2S,4S)-4-Hydroxy-2,3,4,5-tetrahydrodipicolinate + NADPH + H+ (R04199, EC 1.17.1.8). Catalysed by 4-hydroxy-tetrahydrodipicolinate reductase: 113736585.
5) 2,3,4,5-Tetrahydrodipicolinate => LL-2,6-Diaminoheptanedioate. Reaction R07613.
6) LL-2,6-Diaminoheptanedioate => meso-2,6-Diaminoheptanedioate. Reaction R02735.
7) meso-2,6-Diaminoheptanedioate => L-Lysine. meso-2,6-Diaminoheptanedioate <=> L-Lysine + CO2 (R00451, EC 4.1.1.20). Catalysed by diaminopimelate decarboxylase: 113726289, 113731267.

## Citrate cycle, first carbon oxidation, oxaloacetate => 2-oxoglutarate (module M00010, complete in this genome)
1) Oxaloacetate + Acetyl-CoA => Citrate. Citrate + CoA <=> Acetyl-CoA + H2O + Oxaloacetate (R00351, EC 2.3.3.1). Catalysed by citrate synthase: 113690611, 113732173.
2) Citrate => Isocitrate. Reaction R01325 then R01900 or R01324.
3) Isocitrate => 2-Oxoglutarate. Isocitrate + NADP+ <=> Oxalosuccinate + NADPH + H+ (R01899, EC 1.1.1.42). Catalysed by isocitrate dehydrogenase: 113723064. Then: Oxalosuccinate <=> 2-Oxoglutarate + CO2 (R00268, EC 1.1.1.42). Catalysed by isocitrate dehydrogenase: 113723064. Alternatively: Isocitrate + NADP+ <=> 2-Oxoglutarate + CO2 + NADPH + H+ (R00267, EC 1.1.1.42). Catalysed by isocitrate dehydrogenase: 113723064.

## Threonine biosynthesis, aspartate => homoserine => threonine (module M00018, partly present)
1) L-Aspartate => 4-Phospho-L-aspartate. Reaction R00480 (113723034), as in step 1 of module M00527.
2) 4-Phospho-L-aspartate => L-Aspartate 4-semialdehyde. Reaction R02291 (140016885), as in step 2 of module M00527.
3) L-Aspartate 4-semialdehyde => L-Homoserine. Reaction R01773 or R01775.
4) L-Homoserine => O-Phospho-L-homoserine. ATP + L-Homoserine <=> ADP + O-Phospho-L-homoserine (R01771, EC 2.7.1.39). Catalysed by homoserine kinase: 113717165, 113719551.
5) O-Phospho-L-homoserine => L-Threonine. O-Phospho-L-homoserine + H2O <=> L-Threonine + Orthophosphate (R01466, EC 4.2.3.1). Catalysed by threonine synthase: 113695489.

## Ornithine biosynthesis, glutamate => ornithine (module M00028, partly present)
1) L-Glutamate => N-Acetyl-L-glutamate. Reaction R00259.
2) N-Acetyl-L-glutamate => N-Acetyl-L-glutamate 5-phosphate. ATP + N-Acetyl-L-glutamate <=> ADP + N-Acetyl-L-glutamate 5-phosphate (R02649, EC 2.7.2.8). Catalysed by acetylglutamate kinase: 140010184, 140010552.
3) N-Acetyl-L-glutamate 5-phosphate => N-Acetyl-L-glutamate 5-semialdehyde. Reaction R03443.
4) N-Acetyl-L-glutamate 5-semialdehyde => N-Acetylornithine. N-Acetylornithine + 2-Oxoglutarate <=> N-Acetyl-L-glutamate 5-semialdehyde + L-Glutamate (R02283, EC 2.6.1.11). Catalysed by acetylornithine aminotransferase: 113708445, 113717381.
5) N-Acetylornithine => L-Ornithine. N-Acetylornithine + H2O <=> Acetate + L-Ornithine (R00669, EC 3.5.1.16). Catalysed by acetylornithine deacetylase: 113704272, 113707379, 113717101.

## Further reactions
- (R)-2,3-Dihydroxy-3-methylbutanoate => 3-Methyl-2-oxobutanoic acid. (R)-2,3-Dihydroxy-3-methylbutanoate <=> 3-Methyl-2-oxobutanoic acid + H2O (R04441, EC 4.2.1.9). Catalysed by dihydroxy-acid dehydratase: 113726906.
- 3-Methyl-2-oxobutanoic acid <=> L-Valine. L-Valine + 2-Oxoglutarate <=> 3-Methyl-2-oxobutanoic acid + L-Glutamate (R01214, EC 2.6.1.42). Catalysed by branched-chain amino acid aminotransferase: 113712776.
- (R)-2,3-Dihydroxy-3-methylpentanoate => (S)-3-Methyl-2-oxopentanoic acid. (R)-2,3-Dihydroxy-3-methylpentanoate <=> (S)-3-Methyl-2-oxopentanoic acid + H2O (R05070, EC 4.2.1.9). Catalysed by dihydroxy-acid dehydratase: 113726906.
- (S)-3-Methyl-2-oxopentanoic acid <=> L-Isoleucine. L-Isoleucine + 2-Oxoglutarate <=> (S)-3-Methyl-2-oxopentanoic acid + L-Glutamate (R02199, EC 2.6.1.42). Catalysed by branched-chain amino acid aminotransferase: 113712776.
- N-Acetyl-L-citrulline => L-Citrulline. N-Acetyl-L-citrulline + H2O <=> Acetate + L-Citrulline (R09107, EC 3.5.1.16). Catalysed by acetylornithine deacetylase: 113704272, 113707379, 113717101.
- 3-Dehydroquinate => 3-Dehydroshikimate. 3-Dehydroquinate <=> 3-Dehydroshikimate + H2O (R03084, EC 4.2.1.10). Catalysed by 3-dehydroquinate dehydratase / shikimate dehydrogenase: 113732748, 113734371.
- 3-Dehydroshikimate => Shikimate. Shikimate + NADP+ <=> 3-Dehydroshikimate + NADPH + H+ (R02413, EC 1.1.1.25). Catalysed by 3-dehydroquinate dehydratase / shikimate dehydrogenase: 113732748, 113734371.
- 3-Phospho-D-glyceroyl phosphate <=> 3-Phospho-D-glycerate. ATP + 3-Phospho-D-glycerate <=> ADP + 3-Phospho-D-glyceroyl phosphate (R01512, EC 2.7.2.3). Catalysed by phosphoglycerate kinase: 113688224, 113691083, 140004272.
- 3-Phospho-D-glycerate <=> 2-Phospho-D-glycerate. 2-Phospho-D-glycerate <=> 3-Phospho-D-glycerate (R01518, EC 5.4.2.11). Catalysed by 2,3-bisphosphoglycerate-dependent phosphoglycerate mutase: 113713404.
- Phosphoenolpyruvate => Pyruvate. ATP + Pyruvate <=> ADP + Phosphoenolpyruvate (R00200, EC 2.7.1.40). Catalysed by pyruvate kinase: 113695213, 113695717, 113697017, 113716325, 113717851, 140013257.
- Chorismate => Anthranilate. Chorismate + Ammonia <=> Anthranilate + Pyruvate + H2O (R00985, EC 4.1.3.27). Catalysed by anthranilate synthase component I: 113710945, 113730400.
- Chorismate => Anthranilate. Chorismate + L-Glutamine <=> Anthranilate + Pyruvate + L-Glutamate (R00986, EC 4.1.3.27). Catalysed by anthranilate synthase component I: 113710945, 113730400.
- D-Erythrose 4-phosphate + D-Fructose 6-phosphate <=> Sedoheptulose 7-phosphate + D-Glyceraldehyde 3-phosphate. Sedoheptulose 7-phosphate + D-Glyceraldehyde 3-phosphate <=> D-Erythrose 4-phosphate + D-Fructose 6-phosphate (R08575, EC 2.2.1.2). Catalysed by transaldolase: 113719459.
- D-Ribulose 5-phosphate <=> D-Ribose 5-phosphate. D-Ribose 5-phosphate <=> D-Ribulose 5-phosphate (R01056, EC 5.3.1.6). Catalysed by ribose 5-phosphate isomerase A: 113715719.
- D-Fructose 6-phosphate <=> D-Fructose 1,6-bisphosphate. ATP + D-Fructose 6-phosphate <=> ADP + D-Fructose 1,6-bisphosphate (R00756, EC 2.7.1.11). Catalysed by 6-phosphofructokinase 1: 113708966.
- D-Fructose 1,6-bisphosphate <=> D-Glyceraldehyde 3-phosphate. D-Fructose 1,6-bisphosphate <=> Glycerone phosphate + D-Glyceraldehyde 3-phosphate (R01068, EC 4.1.2.13). Catalysed by fructose-bisphosphate aldolase, class I: 113695172, 140021506.
- Prephenate => Phenylpyruvate. Prephenate <=> Phenylpyruvate + H2O + CO2 (R01373, EC 4.2.1.51, 4.2.1.91). Catalysed by arogenate/prephenate dehydratase: 140003893.
- L-Arogenate => L-Tyrosine. L-Arogenate + NADP+ <=> L-Tyrosine + CO2 + NADPH + H+ (R00733, EC 1.3.1.78). Catalysed by arogenate dehydrogenase (NADP+), plant: 113730296.
- L-Arogenate => L-Phenylalanine. L-Arogenate <=> L-Phenylalanine + H2O + CO2 (R00691, EC 4.2.1.51, 4.2.1.91). Catalysed by arogenate/prephenate dehydratase: 140003893.
- O-Acetyl-L-serine + Hydrogen sulfide => L-Cysteine. O-Acetyl-L-serine + Hydrogen sulfide <=> L-Cysteine + Acetate (R00897, EC 2.5.1.47). Catalysed by cysteine synthase: 113727486, 113732690, 113735081, 140038302.
- N-(5'-Phospho-D-1'-ribulosylformimino)-5-amino-1-(5''-phospho-D-ribosyl)-4-imidazolecarboxamide => D-erythro-1-(Imidazol-4-yl)glycerol 3-phosphate. N-(5'-Phospho-D-1'-ribulosylformimino)-5-amino-1-(5''-phospho-D-ribosyl)-4-imidazolecarboxamide + L-Glutamine <=> D-erythro-1-(Imidazol-4-yl)glycerol 3-phosphate + 1-(5'-Phosphoribosyl)-5-amino-4-imidazolecarboxamide + L-Glutamate (R04558, EC 4.3.2.10). Catalysed by imidazole glycerol-phosphate synthase: 113688648, 113690525.
- L-Glutamate => L-Glutamine. ATP + L-Glutamate + Ammonia <=> ADP + Orthophosphate + L-Glutamine (R00253, EC 6.3.1.2). Catalysed by glutamine synthetase: 140010484.
- L-Threonine <=> Glycine. L-Threonine <=> Glycine + Acetaldehyde (R00751, EC 4.1.2.48). Catalysed by threonine aldolase: 113730602.
- O-Phospho-L-serine => L-Cysteine. O-Phospho-L-serine + Hydrogen sulfide <=> L-Cysteine + Orthophosphate (R07274, EC 2.5.1.47). Catalysed by cysteine synthase: 113727486, 113732690, 113735081, 140038302.
- L-Leucine <=> 4-Methyl-2-oxopentanoate. L-Leucine + 2-Oxoglutarate <=> 4-Methyl-2-oxopentanoate + L-Glutamate (R01090, EC 2.6.1.42). Catalysed by branched-chain amino acid aminotransferase: 113712776.

## Other genes on the map
- 113724898: glutamate synthase 1 [NADH], chloroplastic isoform X1 [K00264; EC 1.4.1.14]

## Modules complete in this genome
- Lysine biosynthesis, DAP aminotransferase pathway, aspartate => lysine (M00527)
- Valine/isoleucine biosynthesis, pyruvate => valine / 2-oxobutanoate => isoleucine (M00019)
- Cysteine biosynthesis, serine => cysteine (M00021)
- Shikimate pathway, phosphoenolpyruvate + erythrose-4P => chorismate (M00022)
- Tryptophan biosynthesis, chorismate => tryptophan (M00023)
- Histidine biosynthesis, PRPP => histidine (M00026)
- Citrate cycle, first carbon oxidation, oxaloacetate => 2-oxoglutarate (M00010)
- Glycolysis, core module involving three-carbon compounds (M00002)
- Pentose phosphate pathway, non-oxidative phase, fructose-6P => ribose-5P (M00007)
- Isoleucine biosynthesis, threonine => 2-oxobutanoate => isoleucine (M00570)
